Fructose and mannose metabolism in an organism or community that the file does not name
Subsystem of SRR9206245.asm1 (Gibbons-Lab/2021_microbiome_course_data), a genome-scale metabolic model of an organism or community that the file does not name. It holds 8 reactions and 11 genes.
The model file names no subsystems; reactions are grouped by the subsystem or pathway that their identifiers have in BiGG, VMH, KEGG or MetaCyc, so a group may be only a fragment of its pathway.

1. A6PAG
   ATP + D-Galactose -> ADP + D-Galactose 6-phosphate + H+  (cytosol)
   Genes: k141_67_28

2. A6PAG2
   ATP + Beta D-Galactose -> ADP + D-Galactose 6-phosphate + H+  (cytosol)
   Genes: k141_67_28

3. CD6P
   CTP + D-Fructose 6-phosphate -> CDP + D-Fructose 1,6-bisphosphate + H+  (cytosol)
   Genes: k141_44_128

4. D Fructose 1 phosphate D glyceraldehyde 3 phosphate lyase (FBA2), EC 4.1.2.13
   D-Fructose 1-phosphate <-> Dihydroxyacetone phosphate + D-Glyceraldehyde  (cytosol)
   Genes: k141_94_38

5. ID6P
   D-Fructose 6-phosphate + ITP -> D-Fructose 1,6-bisphosphate + H+ + IDP  (cytosol)
   Genes: k141_44_128

6. Mannose 1 phosphate guanylyltransferase (MAN1PT), EC 2.7.7.13
   GTP + H+ + D-Mannose 1-phosphate -> GDP-D-mannose + Diphosphate  (cytosol)
   Genes: k141_78_121 or k141_78_154 or k141_94_95 or k141_9_61

7. D sorbitol dehydrogenase  D fructose producing (SBTD_D2), EC 1.1.1.14, 1.1.1.15
   NAD+ + D-Sorbitol -> D-Fructose + H+ + NADH  (cytosol)
   Genes: k141_22_18 or k141_3_410 or k141_70_8 or k141_98_213

8. UTP:D-fructose-6-phosphate 1-phosphotransferase EC:2.7.1.11 (r0191)
   D-Fructose 6-phosphate + UTP -> D-Fructose 1,6-bisphosphate + H+ + UDP  (cytosol)
   Genes: k141_44_128